Pathway: D-Amino acid metabolism - Trichoderma reesei QM6a
KEGG pathway tre00470
Organism: Trichoderma reesei QM6a (Eukaryotes > Fungi > Ascomycetes > Sordariomycetes)
Projected from a reference pathway through KEGG orthologs, so not all of it need apply to this organism.
Class: Metabolism > Metabolism of other amino acids

## Reactions
cis-4-Hydroxy-D-proline => 1-Pyrroline-4-hydroxy-2-carboxylate. cis-4-Hydroxy-D-proline + Oxygen <=> 1-Pyrroline-4-hydroxy-2-carboxylate + Hydrogen peroxide (R04221, EC 1.4.3.3). Catalysed by D-amino-acid oxidase: TRIREDRAFT_2521, TRIREDRAFT_68956.
D-Arginine => D-Ornithine. D-Arginine + H2O <=> D-Ornithine + Urea (R02458, EC 3.5.3.10). Catalysed by guanidinobutyrase / D-arginase: TRIREDRAFT_4104, TRIREDRAFT_55179.
D-Ornithine => 5-Amino-2-oxopentanoic acid. D-Ornithine + H2O + Oxygen <=> 5-Amino-2-oxopentanoic acid + Ammonia + Hydrogen peroxide (R02457, EC 1.4.3.3). Catalysed by D-amino-acid oxidase: TRIREDRAFT_2521, TRIREDRAFT_68956.
D-Arginine => 5-Guanidino-2-oxopentanoate. D-Arginine + H2O + Oxygen <=> 5-Guanidino-2-oxopentanoate + Ammonia + Hydrogen peroxide (R02923, EC 1.4.3.3). Catalysed by D-amino-acid oxidase: TRIREDRAFT_2521, TRIREDRAFT_68956.
D-Serine <=> Pyruvate. D-Serine <=> Pyruvate + Ammonia (R00221, EC 4.3.1.18). Catalysed by D-serine ammonia-lyase: TRIREDRAFT_3718.
D-Proline => 1-Pyrroline-2-carboxylate. D-Proline + Oxygen <=> 1-Pyrroline-2-carboxylate + Hydrogen peroxide (R02894, EC 1.4.3.3). Catalysed by D-amino-acid oxidase: TRIREDRAFT_2521, TRIREDRAFT_68956.

## Compounds on the reference map, across all species
Pyruvate; L-Glutamate; 2-Oxoglutarate; Oxaloacetate; Glycine; L-Alanine; L-Lysine; L-Aspartate; L-Arginine; L-Glutamine; L-Serine; L-Methionine; L-Ornithine; L-Phenylalanine; Acetaldehyde; L-Cysteine; D-Alanine; Putrescine; L-Histidine; L-Proline; Phenylpyruvate; L-Threonine; D-Glutamate; D-Aspartate; 5-Aminopentanoate; 2,5-Dioxopentanoate; D-Ornithine; N-Acetyl-L-glutamate; LL-2,6-Diaminoheptanedioate; meso-2,6-Diaminoheptanedioate; UDP-N-acetylmuramoyl-L-alanyl-D-glutamate; D-Lysine; D-Serine; D-Proline; D-Arginine; D-Cysteine; D-Glutamine; D-Threonine; D-Methionine; D-Alanyl-D-alanine; 5-Amino-2-oxopentanoic acid; Hydroxyproline; 4-Methylthio-2-oxobutanoic acid; Bacitracin; Cadaverine; D-Lombricine; 5-Oxo-D-proline; D-Phenylalanine; N-Phospho-D-lombricine; 6-Amino-2-oxohexanoate; 2-Amino-4-oxopentanoic acid; cis-4-Hydroxy-D-proline; 1-Pyrroline-2-carboxylate; 5-Guanidino-2-oxopentanoate; 5-D-Glutamyl-D-glutamyl-peptide; (2R,4S)-2,4-Diaminopentanoate; O-D-Alanyl-poly(ribitol phosphate); 1-Pyrroline-4-hydroxy-2-carboxylate; D-Alanyl-alanyl-poly(glycerolphosphate); (2R,5S)-2,5-Diaminohexanoate; N-Acetyl-D-phenylalanine; 2-Amino-5-oxohexanoate; Linatine; 2-Oxo-4-hydroxy-5-aminovalerate; Pyrrole-2-carboxylate; D-Histidine; Staphylopine; (2S)-2-Amino-4-{[(1R)-1-carboxy-2-(1H-imidazol-4-yl)ethyl]amino}butanoate; N-Acetyl-D-glutamate

## Related pathways
Glycolysis / Gluconeogenesis; Citrate cycle (TCA cycle); Alanine, aspartate and glutamate metabolism; Glycine, serine and threonine metabolism; Cysteine and methionine metabolism; Lysine biosynthesis; Lysine degradation; Arginine and proline metabolism; Histidine metabolism; Phenylalanine metabolism; Pyruvate metabolism
